AGORA2 Escherichia coli MS 119 7: Methane metabolism
Organism: Escherichia coli MS 119 7
5 reactions and 6 genes.

1. 6-phospho-3-hexuloisomerase (6P3HXI), EC 5.3.1.27
   D-arabino-6-Phospho-hex-3-ulose <-> D-Fructose 6-phosphate  (cytosol)
   Genes: WP_001149592.1 or HMPREF9346_RS15035

2. alpha,beta-Dihydroxyethyl-TPP:formaldehyde glycolaldehydetransferase (FALDGAT)
   alpha,beta-Dihydroxyethyl-ThDP + formaldehyde <-> glycerone + H+ + Thiamine diphosphate  (cytosol)
   Genes: WP_000006806.1

3. D-Xylulose-5-phosphate:formaldehyde glycolaldehydetransferase (X5PGAT)
   formaldehyde + D-xylulose 5-phosphate(2-) <-> glycerone + Glyceraldehyde 3-phosphate  (cytosol)
   Genes: WP_000006806.1

4. formaldehyde dehydrogenase (FALDH2), EC 1.1.1, 1.1.1.284
   hydroxymethylglutathione + NAD+ <-> S-formylglutathionate(1-) + H+ + NADH  (cytosol)
   Genes: HMPREF9346_RS22255 or WP_000842102.1

5. S-(hydroxymethyl)glutathione:NADP+ oxidoreductase (SHMGTyOX), EC 1.1.1.284
   S-(hydroxymethyl)glutathione(1-) + NADP+ <-> S-formylglutathionate(1-) + H+ + NADPH  (cytosol)
   Genes: WP_000646150.1 or (HMPREF9346_RS22255 or WP_000842102.1)